Propanoate metabolism - Glaesserella parasuis ZJ0906
KEGG pathway hpaz00640
Organism: Glaesserella parasuis ZJ0906 (Prokaryotes > Bacteria > other Gammaproteobacteria > Glaesserella)
Derived from the reference map by orthology, which does not show that the pathway is active here.
Class: Metabolism > Carbohydrate metabolism

Reactions:
- Propenoyl-CoA <=> 3-Hydroxypropionyl-CoA. 3-Hydroxypropionyl-CoA <=> Propenoyl-CoA + H2O (R03045, EC 4.2.1.17). Catalysed by 3-hydroxyacyl-CoA dehydrogenase / enoyl-CoA hydratase / 3-hydroxybutyryl-CoA epimerase: K756_05955.
- 3-Oxopropanoate => Acetyl-CoA. 3-Oxopropanoate + CoA + NAD+ <=> Acetyl-CoA + CO2 + NADH + H+ (R00705, EC 1.2.1.18, 1.2.1.27). Catalysed by malonate-semialdehyde dehydrogenase (acetylating) / methylmalonate-semialdehyde dehydrogenase: K756_10545.
- 3-Oxopropanoate => Acetyl-CoA. 3-Oxopropanoate + CoA + NADP+ <=> Acetyl-CoA + CO2 + NADPH + H+ (R00706, EC 1.2.1.18). Catalysed by malonate-semialdehyde dehydrogenase (acetylating) / methylmalonate-semialdehyde dehydrogenase: K756_10545.
- (Z)-But-2-ene-1,2,3-tricarboxylate <=> (2S,3R)-3-Hydroxybutane-1,2,3-tricarboxylate. (2S,3R)-3-Hydroxybutane-1,2,3-tricarboxylate <=> (Z)-But-2-ene-1,2,3-tricarboxylate + H2O (R04425, EC 4.2.1.99). Catalysed by aconitate hydratase 2 / 2-methylisocitrate dehydratase: K756_07295.
- Propanoyl phosphate <=> Propanoyl-CoA. Propanoyl-CoA + Orthophosphate <=> Propanoyl phosphate + CoA (R00921, EC 2.3.1.8). Catalysed by phosphate acetyltransferase: K756_04460.
- 2-Oxobutanoate <=> Propanoyl-CoA. 2-Oxobutanoate + CoA <=> Propanoyl-CoA + Formate (R06987, EC 2.3.1.54). Catalysed by formate C-acetyltransferase: K756_06295.
- Enzyme N6-(dihydrolipoyl)lysine => Enzyme N6-(lipoyl)lysine. Enzyme N6-(dihydrolipoyl)lysine + NAD+ <=> Enzyme N6-(lipoyl)lysine + NADH + H+ (R07618, EC 1.8.1.4). Catalysed by dihydrolipoyl dehydrogenase: K756_03440.
- Propanoate <=> Propanoyl phosphate. ATP + Propanoate <=> ADP + Propanoyl phosphate (R01353, EC 2.7.2.1). Catalysed by acetate kinase: K756_04465.
- Acetyl-CoA => Malonyl-CoA. ATP + Acetyl-CoA + HCO3- <=> ADP + Orthophosphate + Malonyl-CoA (R00742, EC 6.4.1.2). Catalysed by acetyl-CoA carboxylase, biotin carboxylase subunit: K756_00225; acetyl-CoA carboxylase carboxyl transferase subunit alpha: K756_08550; acetyl-CoA carboxylase carboxyl transferase subunit beta: K756_04430; acetyl-CoA carboxylase biotin carboxyl carrier protein: K756_00220.
- (S)-Methylmalonate semialdehyde => Propanoyl-CoA. (S)-Methylmalonate semialdehyde + CoA + NAD+ <=> Propanoyl-CoA + CO2 + NADH + H+ (R00935, EC 1.2.1.27). Catalysed by malonate-semialdehyde dehydrogenase (acetylating) / methylmalonate-semialdehyde dehydrogenase: K756_10545.
- Succinate <=> Succinyl-CoA. ATP + Succinate + CoA <=> ADP + Orthophosphate + Succinyl-CoA (R00405, EC 6.2.1.5). Catalysed by succinyl-CoA synthetase alpha subunit: K756_05855; succinyl-CoA synthetase beta subunit: sucC (K756_05850).
